AGORA 1.03 Dorea longicatena DSM 13814: genome-scale metabolic model of Dorea longicatena DSM 13814
AGORA reconstructs the metabolism of human gut microbes semi-automatically (Magnusdottir et al. 2017, PMID 27893703).

The model has 1023 reactions, 949 metabolites and 688 genes. Metabolites by compartment: cytosol 840, extracellular space 109.

Subsystems (reactions, genes):
- Glycerophospholipid metabolism: 139, 21
- Exchange/demand reaction: 119, 117
- Transport, extracellular: 107, 95
- Fatty acid synthesis: 91, 8
- Nucleotide interconversion: 49, 25
- Glycolysis/gluconeogenesis: 32, 38
- Vitamin B12 metabolism: 30, 16
- Cell wall biosynthesis: 24, 17
- Folate metabolism: 22, 13
- Valine, leucine, and isoleucine metabolism: 21, 12
- Glycine, serine, alanine, and threonine metabolism: 19, 23
- Peptide metabolism: 18, 6
- Pyruvate metabolism: 16, 24
- Methionine and cysteine metabolism: 15, 16
- Pyrimidine synthesis: 15, 19
- NAD metabolism: 15, 9
- Pentose phosphate pathway: 15, 22
- Arginine and proline metabolism: 14, 22
- Terpenoid backbone biosynthesis: 13, 11
- Starch and sucrose metabolism: 12, 13
- Histidine metabolism: 12, 11
- Purine catabolism: 11, 5
- Aminosugar metabolism: 11, 13
- Purine synthesis: 11, 10
- Plant polysaccharide degradation: 11, 7
- Phenylalanine metabolism: 11, 13
- CoA synthesis: 10, 8
- Vitamin B2 metabolism: 10, 9
- Lysine metabolism: 9, 10
- Vitamin B6 metabolism: 9, 10
- Thiamine metabolism: 9, 15
- Alanine and aspartate metabolism: 9, 13
- Glyoxylate and dicarboxylate metabolism: 7, 11
- Inositol phosphate metabolism: 6, 5
- Citric acid cycle: 6, 5
- Urea cycle: 5, 5
- Pentose and glucuronate interconversions: 5, 5
- Heme synthesis: 5, 1
- Pyrimidine catabolism: 5, 7
- Galactose metabolism: 5, 10
- Glutamate metabolism: 5, 7
- Unassigned: 5, 5
- Biotin metabolism: 4, 5
- Fructose and mannose metabolism: 4, 5
- Bile acid metabolism: 4, 1
- Butanoate metabolism: 3, 2
- beta-Alanine metabolism: 3, 2
- Nucleotide salvage pathway: 3, 2
- Reactions with no subsystem: 3, 9
- Cholesterol metabolism: 3, 2
- Propanoate metabolism: 3, 5
- Tyrosine metabolism: 3, 2
- Fatty acid oxidation: 2, 3
- Nitrogen metabolism: 2, 1
- Nucleotide sugar metabolism: 2, 2
- tRNA Charging: 2, 1
- Stickland reaction: 2, 0
- Ubiquinone and other terpenoid-quinone biosynthesis: 2, 2
- Tropane, piperidine and pyridine alkaloid biosynthesis: 1, 0
- Glutathione metabolism: 1, 6
- Benzoate degradation: 1, 6
- Tetrahydrobiopterin metabolism: 1, 1
- Miscellaneous: 1, 0
- Squalene and cholesterol synthesis: 1, 1
- Oxidative phosphorylation: 1, 1
- Lipoate metabolism: 1, 1
- Others: 1, 0
- Selenoamino acid metabolism: 1, 1
- Naphthalene degradation: 1, 1
- Lipopolysaccharide biosynthesis: 1, 2
- ROS detoxification: 1, 2
- Sulfur metabolism: 1, 2
- Tryptophan metabolism: 1, 1

Biomass reaction biomass525: 0.0078094 acyl carrier protein + 0.092476 Peptidoglycan polymer (n subunits) + 0.50006 L-alanine + 0.0078094 S-Adenosyl-L-methionine + 0.28827 L-argininium(1+) + 0.23468 L-asparagine + 0.23468 L-aspartate(1-) + 40.1701 ATP + 0.0078094 calcium(2+) + 0.0078094 Chloride + 0.0078094 Coenzyme A + 0.0078094 Co2+ + 0.12988 CTP + 0.0078094 Cu2+ + 0.08898 L-cysteine + 0.011747 dATP + 0.011747 dCTP + 0.011747 dGTP + DNA replication + 0.011747 dTTP + 0.0078094 Flavin adenine dinucleotide oxidized + 0.0078094 Fe2+ + 0.0078094 Fe3+ + 0.25601 L-glutamine + 0.25601 L-glutamate(1-) + 0.5958 Glycine + 0.2091 GTP + 34.7965 Water + 0.092623 L-histidine + 0.28255 L-isoleucine + 0.0078094 potassium + 0.43866 L-leucine + 0.33355 L-lysinium(1+) + 0.14934 L-methionine + 0.0078094 magnesium + 0.0078094 Mn2+ + 0.0078094 Nicotinamide adenine dinucleotide + 0.0078094 Nicotinamide adenine dinucleotide phosphate + 0.18056 L-phenylalanine + 0.21543 L-proline + Protein biosynthesis + 0.0078094 Pyridoxal 5-phosphate + 0.0078094 Riboflavin + RNA transcription + 0.2097 L-serine + 0.0078094 sulfate + 0.24665 L-threonine + 0.055157 L-tryptophan + 0.13425 L-tyrosine + 0.092476 Undecaprenyl diphosphate + 0.14027 UTP + 0.4116 L-valine + 0.0078094 Zinc => 0.092476 Peptidoglycan polymer (n-1 subunits) + 40 ADP + 0.0078094 apoprotein + Produced biomass + 40 proton + 39.9922 hydrogenphosphate + 0.6024 Diphosphate